# Microbial metabolism in diverse environments - Enterobacter sp. SES19 (part 1 of 2)
KEGG pathway ente01120
Organism: Enterobacter sp. SES19 (Prokaryotes > Bacteria > Enterobacteria > Enterobacter)
The steps and any description are KEGG's general ones. This genome's genes are matched to them by orthology.
Only part of this genome's gene assignments is listed here.
Class: Pathway map

[Assimilatory sulfate reduction, sulfate => H2S (module M00176, complete in this genome)]
Step 1: Sulfate <=> Adenylyl sulfate. ATP + Sulfate <=> Diphosphate + Adenylyl sulfate (R00529, EC 2.7.7.4). Catalysed by sulfate adenylyltransferase subunit 1: cysN (GXP72_18270); sulfate adenylyltransferase subunit 2: cysD (GXP72_18275).
Step 2: Adenylyl sulfate <=> 3'-Phosphoadenylyl sulfate. ATP + Adenylyl sulfate <=> ADP + 3'-Phosphoadenylyl sulfate (R00509, EC 2.7.1.25). Catalysed by adenylylsulfate kinase: cysC (GXP72_18265).
Step 3: 3'-Phosphoadenylyl sulfate <=> Sulfite. Thioredoxin + 3'-Phosphoadenylyl sulfate <=> Thioredoxin disulfide + Sulfite + Adenosine 3',5'-bisphosphate (R02021, EC 1.8.4.8). Catalysed by phosphoadenosine phosphosulfate reductase: cysH (GXP72_18290).
Step 4: Sulfite <=> Hydrogen sulfide. Hydrogen sulfide + 3 NADP+ + 3 H2O <=> Sulfite + 3 NADPH + 3 H+ (R00858, EC 1.8.1.2). Catalysed by sulfite reductase (NADPH) flavoprotein alpha-component: cysJ (GXP72_18300); sulfite reductase (NADPH) hemoprotein beta-component: cysI (GXP72_18295).

[Ascorbate degradation, ascorbate => D-xylulose-5P (module M00550, complete in this genome)]
Step 1: Ascorbate <=> L-Ascorbate 6-phosphate. Protein N(pi)-phospho-L-histidine + Ascorbate <=> Protein histidine + L-Ascorbate 6-phosphate (R07671, EC 2.7.1.194). Catalysed by ascorbate PTS system EIIC component: GXP72_16035.
Step 2: L-Ascorbate 6-phosphate <=> 3-Dehydro-L-gulonate 6-phosphate. L-Ascorbate 6-phosphate + H2O <=> 3-Dehydro-L-gulonate 6-phosphate (R07677, EC 3.1.1.-). Catalysed by L-ascorbate 6-phosphate lactonase: ulaG (GXP72_02205).
Step 3: 3-Dehydro-L-gulonate 6-phosphate <=> L-Xylulose 5-phosphate. 3-Dehydro-L-gulonate 6-phosphate + H+ <=> L-Xylulose 5-phosphate + CO2 (R07125, EC 4.1.1.85). Catalysed by 3-dehydro-L-gulonate-6-phosphate decarboxylase: ulaD (GXP72_00875), ulaD (GXP72_02225).
Step 4: L-Xylulose 5-phosphate <=> L-Ribulose 5-phosphate. L-Ribulose 5-phosphate <=> L-Xylulose 5-phosphate (R03244, EC 5.1.3.22). Catalysed by L-ribulose-5-phosphate 3-epimerase: GXP72_00870.
Step 5: L-Ribulose 5-phosphate <=> D-Xylulose 5-phosphate. Reaction R05850.

[Pentose phosphate pathway, non-oxidative phase, fructose-6P => ribose-5P (module M00007, complete in this genome)]
Step 1: D-Fructose 6-phosphate + D-Glyceraldehyde 3-phosphate <=> D-Erythrose 4-phosphate + D-Xylulose 5-phosphate. Reaction R01067.
Step 2: D-Erythrose 4-phosphate + D-Fructose 6-phosphate <=> Sedoheptulose 7-phosphate + D-Glyceraldehyde 3-phosphate. Sedoheptulose 7-phosphate + D-Glyceraldehyde 3-phosphate <=> D-Erythrose 4-phosphate + D-Fructose 6-phosphate (R08575, EC 2.2.1.2). Catalysed by transaldolase: tal (GXP72_03360), tal (GXP72_16705).
Step 3: Sedoheptulose 7-phosphate + D-Glyceraldehyde 3-phosphate <=> D-Ribose 5-phosphate + D-Xylulose 5-phosphate. Reaction R01641.
Step 4: D-Xylulose 5-phosphate <=> D-Ribulose 5-phosphate. D-Ribulose 5-phosphate <=> D-Xylulose 5-phosphate (R01529, EC 5.1.3.1). Catalysed by ribulose-phosphate 3-epimerase: rpe (GXP72_21105).
Step 5: D-Ribulose 5-phosphate <=> D-Ribose 5-phosphate. D-Ribose 5-phosphate <=> D-Ribulose 5-phosphate (R01056, EC 5.3.1.6). Catalysed by ribose 5-phosphate isomerase A: rpiA (GXP72_18855).

[Entner-Doudoroff pathway, glucose-6P => glyceraldehyde-3P + pyruvate (module M00008, complete in this genome)]
Step 1: beta-D-Glucose 6-phosphate <=> D-Glucono-1,5-lactone 6-phosphate. beta-D-Glucose 6-phosphate + NADP+ <=> D-Glucono-1,5-lactone 6-phosphate + NADPH + H+ (R02736, EC 1.1.1.363, 1.1.1.49). Catalysed by glucose-6-phosphate 1-dehydrogenase: zwf (GXP72_14195).
Step 2: D-Glucono-1,5-lactone 6-phosphate <=> 6-Phospho-D-gluconate. Reaction R02035.
Step 3: 6-Phospho-D-gluconate <=> 2-Dehydro-3-deoxy-6-phospho-D-gluconate. 6-Phospho-D-gluconate <=> 2-Dehydro-3-deoxy-6-phospho-D-gluconate + H2O (R02036, EC 4.2.1.12). Catalysed by phosphogluconate dehydratase: edd (GXP72_14190).
Step 4: 2-Dehydro-3-deoxy-6-phospho-D-gluconate <=> D-Glyceraldehyde 3-phosphate + Pyruvate (R05605, EC 4.1.2.14). Catalysed by 2-dehydro-3-deoxyphosphogluconate aldolase / (4S)-4-hydroxy-2-oxoglutarate aldolase: kdgA (GXP72_14185).

[Dissimilatory nitrate reduction, nitrate => ammonia (module M00530, complete in this genome)]
Step 1: Nitrate <=> Nitrite. Nitrite + Acceptor + H2O <=> Nitrate + Reduced acceptor (R00798, EC 1.7.99.-). Catalysed by nitrate reductase / nitrite oxidoreductase, beta subunit: narH (GXP72_13265); nitrate reductase gamma subunit: narI (GXP72_13255). Alternatively: Nitrate + Hydroquinone <=> Nitrite + Quinone + H2O (R09497, EC 1.7.5.1). Catalysed by nitrate reductase / nitrite oxidoreductase, beta subunit: narH; nitrate reductase gamma subunit: narI.
Step 2: Nitrite <=> Ammonia. Ammonia + 3 NAD+ + 2 H2O <=> Nitrite + 3 NADH + 3 H+ (R00787, EC 1.7.1.15). Catalysed by nitrite reductase (NADH) small subunit: nirD (GXP72_21080).

[Phosphate acetyltransferase-acetate kinase pathway, acetyl-CoA => acetate (module M00579, complete in this genome)]
Step 1: Acetyl-CoA <=> Acetyl phosphate. Acetyl-CoA + Orthophosphate <=> CoA + Acetyl phosphate (R00230, EC 2.3.1.8). Catalysed by phosphate acetyltransferase: pta (GXP72_16020).
Step 2: Acetyl phosphate <=> Acetate. ATP + Acetate <=> ADP + Acetyl phosphate (R00315, EC 2.7.2.1). Catalysed by acetate kinase: ackA (GXP72_16015).

[CAM (Crassulacean acid metabolism), dark (module M00168, complete in this genome)]
Step 1: Phosphoenolpyruvate + CO2 <=> Oxaloacetate. Orthophosphate + Oxaloacetate <=> H2O + Phosphoenolpyruvate + CO2 (R00345, EC 4.1.1.31). Catalysed by phosphoenolpyruvate carboxylase: ppc (GXP72_22165).
Step 2: Oxaloacetate <=> (S)-Malate. (S)-Malate + NAD+ <=> Oxaloacetate + NADH + H+ (R00342, EC 1.1.1.37). Catalysed by malate dehydrogenase: mdh (GXP72_20450).

[Reductive citrate cycle (Arnon-Buchanan cycle) (module M00173, partly present)]
Step 1: Acetyl-CoA <=> Pyruvate. 2 Reduced ferredoxin + Acetyl-CoA + CO2 + 2 H+ <=> 2 Oxidized ferredoxin + Pyruvate + CoA (R01196, EC 1.2.7.1). Catalysed by pyruvate-ferredoxin/flavodoxin oxidoreductase: nifJ (GXP72_12335). Alternatively: Pyruvate + CoA + Oxidized flavodoxin <=> Acetyl-CoA + CO2 + Reduced flavodoxin (R10866, EC 1.2.8.1). Catalysed by pyruvate-ferredoxin/flavodoxin oxidoreductase: nifJ.
Step 2: Pyruvate <=> Phosphoenolpyruvate. ATP + Pyruvate + H2O <=> AMP + Phosphoenolpyruvate + Orthophosphate (R00199, EC 2.7.9.2). Catalysed by pyruvate, water dikinase: ppsA (GXP72_09460).
Step 3: Phosphoenolpyruvate <=> Oxaloacetate. Reaction R00345 (ppc), as in step 1 of module M00168.
Step 4: Oxaloacetate <=> (S)-Malate. Reaction R00342 (mdh), as in step 2 of module M00168.
Step 5: (S)-Malate <=> Fumarate. (S)-Malate <=> Fumarate + H2O (R01082, EC 4.2.1.2). Catalysed by fumarate hydratase D: fumD (GXP72_09655); fumarate hydratase, class II: fumC (GXP72_09980).
Step 6: Fumarate <=> Succinate. Quinone + Succinate <=> Hydroquinone + Fumarate (R02164, EC 1.3.5.1). Catalysed by succinate dehydrogenase flavoprotein subunit: sdhA (GXP72_06415); succinate dehydrogenase iron-sulfur subunit: sdhB (GXP72_06420); succinate dehydrogenase cytochrome b subunit: sdhC (GXP72_06405); succinate dehydrogenase membrane anchor subunit: sdhD (GXP72_06410); succinate dehydrogenase flavoprotein subunit: frdA (GXP72_02055); succinate dehydrogenase iron-sulfur subunit: GXP72_02050; succinate dehydrogenase subunit C: frdC (GXP72_02045); succinate dehydrogenase subunit D: frdD (GXP72_02040).
Step 7: Succinate <=> Succinyl-CoA. ATP + Succinate + CoA <=> ADP + Orthophosphate + Succinyl-CoA (R00405, EC 6.2.1.5). Catalysed by succinyl-CoA synthetase alpha subunit: sucD (GXP72_06440); succinyl-CoA synthetase beta subunit: sucC (GXP72_06435).
Step 8: Succinyl-CoA <=> 2-Oxoglutarate. Reaction R01197.
Step 9: 2-Oxoglutarate <=> Isocitrate. Isocitrate + NADP+ <=> 2-Oxoglutarate + CO2 + NADPH + H+ (R00267, EC 1.1.1.42). Catalysed by isocitrate dehydrogenase: icd (GXP72_08965).
Step 10: Isocitrate <=> cis-Aconitate. Isocitrate <=> cis-Aconitate + H2O (R01900, EC 4.2.1.3). Catalysed by aconitate hydratase A / 2-methylisocitrate dehydratase: acnA (GXP72_12990).
Step 11: cis-Aconitate <=> Citrate. Citrate <=> cis-Aconitate + H2O (R01325, EC 4.2.1.3). Catalysed by aconitate hydratase A / 2-methylisocitrate dehydratase: acnA.
Step 12: Citrate <=> (3S)-Citryl-CoA. Reaction R01322.
Step 13: (3S)-Citryl-CoA <=> Oxaloacetate + Acetyl-CoA. Reaction R00354.

[Pentose phosphate pathway (Pentose phosphate cycle) (module M00004, partly present)]
Step 1: beta-D-Glucose 6-phosphate <=> D-Glucono-1,5-lactone 6-phosphate. Reaction R02736 (zwf), as in step 1 of module M00008. Alternatively: beta-D-Glucose 6-phosphate + NAD+ <=> D-Glucono-1,5-lactone 6-phosphate + NADH + H+ (R10907, EC 1.1.1.363). Catalysed by glucose-6-phosphate 1-dehydrogenase: zwf.
Step 2: D-Glucono-1,5-lactone 6-phosphate <=> 6-Phospho-D-gluconate. Reaction R02035.
Step 3: 6-Phospho-D-gluconate <=> D-Ribulose 5-phosphate. 6-Phospho-D-gluconate + NADP+ <=> D-Ribulose 5-phosphate + CO2 + NADPH + H+ (R01528, EC 1.1.1.44). Catalysed by 6-phosphogluconate dehydrogenase: gndA (GXP72_15050). Alternatively: 6-Phospho-D-gluconate + NAD+ <=> D-Ribulose 5-phosphate + CO2 + NADH + H+ (R10221, EC 1.1.1.343). Catalysed by 6-phosphogluconate dehydrogenase: gndA.
Step 4: D-Ribulose 5-phosphate <=> D-Xylulose 5-phosphate. Reaction R01529 (rpe), as in step 4 of module M00007.
Step 5: From the product of step 3: D-Ribulose 5-phosphate <=> D-Ribose 5-phosphate. Reaction R01056 (rpiA), as in step 5 of module M00007.
Step 6: D-Ribose 5-phosphate + D-Xylulose 5-phosphate <=> Sedoheptulose 7-phosphate + D-Glyceraldehyde 3-phosphate. Reaction R01641.
Step 7: Sedoheptulose 7-phosphate + D-Glyceraldehyde 3-phosphate <=> D-Erythrose 4-phosphate + D-Fructose 6-phosphate. Reaction R08575 (tal), as in step 2 of module M00007.
Step 8: D-Erythrose 4-phosphate + D-Xylulose 5-phosphate <=> D-Fructose 6-phosphate + D-Glyceraldehyde 3-phosphate. Reaction R01067.
Step 9: D-Fructose 6-phosphate <=> alpha-D-Glucose 6-phosphate. alpha-D-Glucose 6-phosphate <=> D-Fructose 6-phosphate (R13199, EC 5.3.1.9). Catalysed by glucose-6-phosphate isomerase: pgi (GXP72_01355).
Step 10: alpha-D-Glucose 6-phosphate <=> beta-D-Glucose 6-phosphate (R02739, EC 5.3.1.9). Catalysed by glucose-6-phosphate isomerase: pgi.

[Reductive pentose phosphate cycle (Calvin cycle) (module M00165, partly present)]
Step 1: CO2 + D-Ribulose 1,5-bisphosphate <=> 3-Phospho-D-glycerate. Reaction R00024.
Step 2: 3-Phospho-D-glycerate <=> 3-Phospho-D-glyceroyl phosphate. ATP + 3-Phospho-D-glycerate <=> ADP + 3-Phospho-D-glyceroyl phosphate (R01512, EC 2.7.2.3). Catalysed by phosphoglycerate kinase: pgk (GXP72_18885).
Step 3: 3-Phospho-D-glyceroyl phosphate <=> D-Glyceraldehyde 3-phosphate. D-Glyceraldehyde 3-phosphate + Orthophosphate + NAD+ <=> 3-Phospho-D-glyceroyl phosphate + NADH + H+ (R01061, EC 1.2.1.12). Catalysed by glyceraldehyde 3-phosphate dehydrogenase (phosphorylating): gapA (GXP72_09075), gap (GXP72_10965), gap (GXP72_13820).
Step 4: D-Glyceraldehyde 3-phosphate <=> Glycerone phosphate (R01015, EC 5.3.1.1). Catalysed by triosephosphate isomerase (TIM): tpiA (GXP72_22285).
Step 5: D-Glyceraldehyde 3-phosphate + Glycerone phosphate <=> D-Fructose 1,6-bisphosphate. D-Fructose 1,6-bisphosphate <=> Glycerone phosphate + D-Glyceraldehyde 3-phosphate (R01068, EC 4.1.2.13). Catalysed by fructose-bisphosphate aldolase, class I: fbaB (GXP72_15310).
Step 6: D-Fructose 1,6-bisphosphate <=> D-Fructose 6-phosphate. D-Fructose 1,6-bisphosphate + H2O <=> D-Fructose 6-phosphate + Orthophosphate (R00762, EC 3.1.3.11). Catalysed by fructose-1,6-bisphosphatase II: glpX (GXP72_22265); fructose-1,6-bisphosphatase I: fbp (GXP72_02470).
Step 7: D-Fructose 6-phosphate + D-Glyceraldehyde 3-phosphate <=> D-Erythrose 4-phosphate + D-Xylulose 5-phosphate. Reaction R01067.
Step 8: D-Erythrose 4-phosphate + Glycerone phosphate <=> Sedoheptulose 1,7-bisphosphate. Sedoheptulose 1,7-bisphosphate <=> Glycerone phosphate + D-Erythrose 4-phosphate (R01829, EC 4.1.2.13). Catalysed by fructose-bisphosphate aldolase, class I: fbaB.
Step 9: From the product of step 7: D-Erythrose 4-phosphate + D-Fructose 6-phosphate <=> Sedoheptulose 7-phosphate + D-Glyceraldehyde 3-phosphate. Reaction R08575 (tal), as in step 2 of module M00007.
Step 10: From the product of step 8: Sedoheptulose 1,7-bisphosphate <=> Sedoheptulose 7-phosphate. Reaction R01845.
Step 11: Sedoheptulose 7-phosphate + D-Glyceraldehyde 3-phosphate <=> D-Ribose 5-phosphate + D-Xylulose 5-phosphate. Reaction R01641.
Step 12: D-Ribose 5-phosphate <=> D-Ribulose 5-phosphate. Reaction R01056 (rpiA), as in step 5 of module M00007.
Step 13: From the product of step 11: D-Xylulose 5-phosphate <=> D-Ribulose 5-phosphate. Reaction R01529 (rpe), as in step 4 of module M00007.
Step 14: D-Ribulose 5-phosphate <=> D-Ribulose 1,5-bisphosphate. Reaction R01523.

[Phenylacetate degradation, phenylaxetate => acetyl-CoA/succinyl-CoA (module M00878, partly present)]
Step 1: Phenylacetic acid <=> Phenylacetyl-CoA. ATP + Phenylacetic acid + CoA <=> AMP + Diphosphate + Phenylacetyl-CoA (R02539, EC 6.2.1.30). Catalysed by phenylacetate-CoA ligase: paaF (GXP72_10645).
Step 2: Phenylacetyl-CoA <=> 2-(1,2-Epoxy-1,2-dihydrophenyl)acetyl-CoA. Phenylacetyl-CoA + Oxygen + NADPH + H+ <=> 2-(1,2-Epoxy-1,2-dihydrophenyl)acetyl-CoA + H2O + NADP+ (R09838, EC 1.14.13.149). Catalysed by ring-1,2-phenylacetyl-CoA epoxidase subunit PaaA: paaA (GXP72_10595); ring-1,2-phenylacetyl-CoA epoxidase subunit PaaB: paaB (GXP72_10600); ring-1,2-phenylacetyl-CoA epoxidase subunit PaaC: paaC (GXP72_10605); ring-1,2-phenylacetyl-CoA epoxidase subunit PaaD: paaJ (GXP72_10610); ring-1,2-phenylacetyl-CoA epoxidase subunit PaaE: paaK (GXP72_10615).
Step 3: 2-(1,2-Epoxy-1,2-dihydrophenyl)acetyl-CoA <=> 2-Oxepin-2(3H)-ylideneacetyl-CoA (R09837, EC 5.3.3.18). Catalysed by 2-(1,2-epoxy-1,2-dihydrophenyl)acetyl-CoA isomerase: paaB (GXP72_10625).
Step 4: 2-Oxepin-2(3H)-ylideneacetyl-CoA <=> 3-Oxo-5,6-dehydrosuberyl-CoA semialdehyde. 2-Oxepin-2(3H)-ylideneacetyl-CoA + H2O <=> 3-Oxo-5,6-dehydrosuberyl-CoA semialdehyde (R09836, EC 3.3.2.12). Catalysed by oxepin-CoA hydrolase / 3-oxo-5,6-dehydrosuberyl-CoA semialdehyde dehydrogenase: paaZ (GXP72_10590).
Step 5: 3-Oxo-5,6-dehydrosuberyl-CoA semialdehyde <=> 3-Oxo-5,6-dehydrosuberyl-CoA. 3-Oxo-5,6-dehydrosuberyl-CoA semialdehyde + NADP+ + H2O <=> 3-Oxo-5,6-dehydrosuberyl-CoA + NADPH + H+ (R09820, EC 1.2.1.91). Catalysed by oxepin-CoA hydrolase / 3-oxo-5,6-dehydrosuberyl-CoA semialdehyde dehydrogenase: paaZ.
Step 6: 3-Oxo-5,6-dehydrosuberyl-CoA <=> 5-Carboxy-2-pentenoyl-CoA. 3-Oxo-5,6-dehydrosuberyl-CoA + CoA <=> 5-Carboxy-2-pentenoyl-CoA + Acetyl-CoA (R09839, EC 2.3.1.223). Catalysed by 3-oxo-5,6-didehydrosuberyl-CoA/3-oxoadipyl-CoA thiolase: pcaF (GXP72_10640); 2-(1,2-epoxy-1,2-dihydrophenyl)acetyl-CoA isomerase: paaB.
Step 7: 5-Carboxy-2-pentenoyl-CoA <=> (3S)-3-Hydroxyadipyl-CoA. 5-Carboxy-2-pentenoyl-CoA + H2O <=> (3S)-3-Hydroxyadipyl-CoA (R06942, EC 4.2.1.17). Catalysed by 3-hydroxyacyl-CoA dehydrogenase / enoyl-CoA hydratase / 3-hydroxybutyryl-CoA epimerase: fadJ (GXP72_16225); 3-hydroxyacyl-CoA dehydrogenase / enoyl-CoA hydratase / 3-hydroxybutyryl-CoA epimerase / enoyl-CoA isomerase: fadB (GXP72_21735).
Step 8: (3S)-3-Hydroxyadipyl-CoA <=> 3-Oxoadipyl-CoA. (3S)-3-Hydroxyadipyl-CoA + NAD+ <=> 3-Oxoadipyl-CoA + NADH + H+ (R06941, EC 1.1.1.157, 1.1.1.35). Catalysed by 3-hydroxybutyryl-CoA dehydrogenase: paaC (GXP72_10630); 3-hydroxyacyl-CoA dehydrogenase / enoyl-CoA hydratase / 3-hydroxybutyryl-CoA epimerase: fadJ; 3-hydroxyacyl-CoA dehydrogenase / enoyl-CoA hydratase / 3-hydroxybutyryl-CoA epimerase / enoyl-CoA isomerase: fadB.
Step 9: 3-Oxoadipyl-CoA <=> Succinyl-CoA. Succinyl-CoA + Acetyl-CoA <=> CoA + 3-Oxoadipyl-CoA (R00829, EC 2.3.1.16, 2.3.1.174). Catalysed by acetyl-CoA acyltransferase: fadI (GXP72_16230), fadA (GXP72_21740); 3-oxo-5,6-didehydrosuberyl-CoA/3-oxoadipyl-CoA thiolase: pcaF.

[Methylcitrate cycle (module M00982, partly present)]
Step 1: Oxaloacetate + Propanoyl-CoA <=> 2-Methylcitrate. Reaction R00931.
Step 2: 2-Methylcitrate <=> 2-Methyl-trans-aconitate. Reaction R11263.
Step 3: 2-Methyl-trans-aconitate <=> (Z)-But-2-ene-1,2,3-tricarboxylate. Reaction R11264.
Step 4: (Z)-But-2-ene-1,2,3-tricarboxylate <=> (2S,3R)-3-Hydroxybutane-1,2,3-tricarboxylate. (2S,3R)-3-Hydroxybutane-1,2,3-tricarboxylate <=> (Z)-But-2-ene-1,2,3-tricarboxylate + H2O (R04425, EC 4.2.1.99). Catalysed by aconitate hydratase A / 2-methylisocitrate dehydratase: acnA.
Step 5: (2S,3R)-3-Hydroxybutane-1,2,3-tricarboxylate <=> Succinate. (2S,3R)-3-Hydroxybutane-1,2,3-tricarboxylate <=> Pyruvate + Succinate (R00409, EC 4.1.3.30). Catalysed by isocitrate/methylisocitrate lyase: aceA (GXP72_01300).
Step 6: Succinate <=> Fumarate. Reaction R02164 (sdhA, sdhB, sdhC, sdhD, frdA, GXP72_02050, frdC, frdD), as in step 6 of module M00173.
Step 7: Fumarate <=> (S)-Malate. Reaction R01082 (fumD, fumC), as in step 5 of module M00173.
Step 8: (S)-Malate <=> Oxaloacetate. Reaction R00342 (mdh), as in step 2 of module M00168. Alternatively: (S)-Malate + Quinone <=> Oxaloacetate + Hydroquinone (R00361, EC 1.1.5.4). Catalysed by malate dehydrogenase (quinone): mqo (GXP72_15750).

[Further reactions]
- Acetyl-CoA <=> Malonyl-CoA. ATP + Acetyl-CoA + HCO3- <=> ADP + Orthophosphate + Malonyl-CoA (R00742, EC 6.4.1.2). Catalysed by acetyl-CoA carboxylase, biotin carboxylase subunit: accC (GXP72_20570); acetyl-CoA carboxylase carboxyl transferase subunit beta: accD (GXP72_16140); acetyl-CoA carboxylase biotin carboxyl carrier protein: accB (GXP72_20565).
- 3-Hydroxypropionyl-CoA <=> Propenoyl-CoA. 3-Hydroxypropionyl-CoA <=> Propenoyl-CoA + H2O (R03045, EC 4.2.1.17). Catalysed by 3-hydroxyacyl-CoA dehydrogenase / enoyl-CoA hydratase / 3-hydroxybutyryl-CoA epimerase: fadJ; 3-hydroxyacyl-CoA dehydrogenase / enoyl-CoA hydratase / 3-hydroxybutyryl-CoA epimerase / enoyl-CoA isomerase: fadB.
- Propenoyl-CoA <=> Propanoyl-CoA. Propanoyl-CoA + NADP+ <=> Propenoyl-CoA + NADPH + H+ (R00919, EC 1.3.1.-). Catalysed by acrylyl-CoA reductase (NADPH): GXP72_20545.
- Crotonoyl-CoA <=> (S)-3-Hydroxybutanoyl-CoA. (S)-3-Hydroxybutanoyl-CoA <=> Crotonoyl-CoA + H2O (R03026, EC 4.2.1.17). Catalysed by 3-hydroxyacyl-CoA dehydrogenase / enoyl-CoA hydratase / 3-hydroxybutyryl-CoA epimerase: fadJ; 3-hydroxyacyl-CoA dehydrogenase / enoyl-CoA hydratase / 3-hydroxybutyryl-CoA epimerase / enoyl-CoA isomerase: fadB.
- (S)-3-Hydroxybutanoyl-CoA <=> Acetoacetyl-CoA. (S)-3-Hydroxybutanoyl-CoA + NAD+ <=> Acetoacetyl-CoA + NADH + H+ (R01975, EC 1.1.1.35). Catalysed by 3-hydroxyacyl-CoA dehydrogenase / enoyl-CoA hydratase / 3-hydroxybutyryl-CoA epimerase: fadJ; 3-hydroxyacyl-CoA dehydrogenase / enoyl-CoA hydratase / 3-hydroxybutyryl-CoA epimerase / enoyl-CoA isomerase: fadB.
- Acetoacetyl-CoA <=> Acetyl-CoA. 2 Acetyl-CoA <=> CoA + Acetoacetyl-CoA (R00238, EC 2.3.1.16). Catalysed by acetyl-CoA acyltransferase: fadI, fadA.
- 2-Hydroxymuconate <=> gamma-Oxalocrotonate (R03966, EC 5.3.2.6). Catalysed by 4-oxalocrotonate tautomerase: pptA (GXP72_12125).
- Acetaldehyde <=> Acetyl-CoA. Acetaldehyde + CoA + NAD+ <=> Acetyl-CoA + NADH + H+ (R00228, EC 1.2.1.10). Catalysed by acetaldehyde dehydrogenase / alcohol dehydrogenase: adhE (GXP72_13195).
- 2-Hydroxy-5-methyl-cis,cis-muconate <=> 2-Oxo-5-methyl-cis-muconate (R05389, EC 5.3.2.6). Catalysed by 4-oxalocrotonate tautomerase: pptA.
- Isocitrate <=> Oxalosuccinate. Isocitrate + NADP+ <=> Oxalosuccinate + NADPH + H+ (R01899, EC 1.1.1.42). Catalysed by isocitrate dehydrogenase: icd.
- Oxalosuccinate <=> 2-Oxoglutarate. Oxalosuccinate <=> 2-Oxoglutarate + CO2 (R00268, EC 1.1.1.42). Catalysed by isocitrate dehydrogenase: icd.
- 2-Oxoglutarate <=> L-Glutamate. L-Glutamate + NADP+ + H2O <=> 2-Oxoglutarate + Ammonia + NADPH + H+ (R00248, EC 1.4.1.13, 1.4.1.4). Catalysed by glutamate dehydrogenase (NADP+): gdhA (GXP72_09125); glutamate synthase (NADPH) large chain: gltB (GXP72_20400); glutamate synthase (NADPH) small chain: gltD (GXP72_20405).
- L-Glutamate <=> L-threo-3-Methylaspartate. L-threo-3-Methylaspartate <=> L-Glutamate (R00262, EC 5.4.99.1). Catalysed by methylaspartate mutase epsilon subunit: GXP72_07975.
- 2-Oxoadipate <=> (R)-2-Hydroxyglutarate. 2-Oxoadipate + Oxygen <=> (R)-2-Hydroxyglutarate + CO2 (R13011, EC 1.13.11.93). Catalysed by 2-oxoadipate dioxygenase/decarboxylase: GXP72_11165.
- Glycine <=> L-Serine. 5,10-Methylenetetrahydrofolate + Glycine + H2O <=> Tetrahydrofolate + L-Serine (R00945, EC 2.1.2.1). Catalysed by glycine hydroxymethyltransferase: GXP72_17225.
- Hydroxypyruvate <=> D-Glycerate. D-Glycerate + NAD+ <=> Hydroxypyruvate + NADH + H+ (R01388, EC 1.1.1.81). Catalysed by glyoxylate/hydroxypyruvate/2-ketogluconate reductase: ghrB (GXP72_01020); glyoxylate/hydroxypyruvate reductase: ghrA (GXP72_08410).
- 2-Phospho-D-glycerate <=> Phosphoenolpyruvate. 2-Phospho-D-glycerate <=> Phosphoenolpyruvate + H2O (R00658, EC 4.2.1.11). Catalysed by enolase 1/2/3: eno (GXP72_18335).
- Acetate <=> Acetyl-CoA. ATP + Acetate + CoA <=> AMP + Diphosphate + Acetyl-CoA (R00235, EC 6.2.1.1). Catalysed by acetyl-CoA synthetase: acs (GXP72_01735).
- CO2 <=> Formate. CO2 + Hydrogen <=> Formate (R12754, EC 1.17.98.5). Catalysed by formate dehydrogenase (hydrogenase) / hydrogen-dependent carbon dioxide reductase: fdhF (GXP72_01755), fdhF (GXP72_09540).
- 10-Formyltetrahydrofolate <=> 5,10-Methenyltetrahydrofolate. 5,10-Methenyltetrahydrofolate + H2O <=> 10-Formyltetrahydrofolate + H+ (R01655, EC 3.5.4.9). Catalysed by methylenetetrahydrofolate dehydrogenase (NADP+) / methenyltetrahydrofolate cyclohydrolase: folD (GXP72_05410).
- 5,10-Methenyltetrahydrofolate <=> 5,10-Methylenetetrahydrofolate. 5,10-Methylenetetrahydrofolate + NADP+ <=> 5,10-Methenyltetrahydrofolate + NADPH (R01220, EC 1.5.1.5). Catalysed by methylenetetrahydrofolate dehydrogenase (NADP+) / methenyltetrahydrofolate cyclohydrolase: folD.
- 5,10-Methylenetetrahydrofolate <=> 5-Methyltetrahydrofolate. 5-Methyltetrahydrofolate + NAD+ <=> 5,10-Methylenetetrahydrofolate + NADH + H+ (R07168, EC 1.5.1.54). Catalysed by methylenetetrahydrofolate reductase (NADH): metF (GXP72_22190).
- Cadaverine <=> 5-Aminopentanal. Cadaverine + 2-Oxoglutarate <=> 5-Aminopentanal + L-Glutamate (R12214, EC 2.6.1.82). Catalysed by putrescine aminotransferase: ygjG (GXP72_19745).
- 5-Aminopentanal <=> 5-Aminopentanoate. 5-Aminopentanal + NAD+ + H2O <=> 5-Aminopentanoate + NADH + H+ (R12215, EC 1.2.1.19). Catalysed by aminobutyraldehyde dehydrogenase: patD (GXP72_12270).
- (2R)-3-Sulfolactate <=> 3-Sulfopyruvate. (2R)-3-Sulfolactate + NAD+ <=> 3-Sulfopyruvate + NADH + H+ (R07136, EC 1.1.1.37). Catalysed by malate dehydrogenase: mdh.
- L-Aspartate <=> 4-Phospho-L-aspartate. ATP + L-Aspartate <=> ADP + 4-Phospho-L-aspartate (R00480, EC 2.7.2.4). Catalysed by aspartate kinase: lysC (GXP72_01350); bifunctional aspartokinase / homoserine dehydrogenase 1: thrA (GXP72_03330).
- 4-Phospho-L-aspartate <=> L-Aspartate 4-semialdehyde. L-Aspartate 4-semialdehyde + Orthophosphate + NADP+ <=> 4-Phospho-L-aspartate + NADPH + H+ (R02291, EC 1.2.1.11). Catalysed by aspartate-semialdehyde dehydrogenase: asd (GXP72_21310).
- 3,4-Dihydroxyphenylacetate <=> 2-Hydroxy-5-carboxymethylmuconate semialdehyde. 3,4-Dihydroxyphenylacetate + Oxygen <=> 2-Hydroxy-5-carboxymethylmuconate semialdehyde (R03303, EC 1.13.11.15). Catalysed by 3,4-dihydroxyphenylacetate 2,3-dioxygenase: hpaD (GXP72_03030).
- 2-Hydroxy-5-carboxymethylmuconate semialdehyde <=> 5-Carboxymethyl-2-hydroxymuconate. 2-Hydroxy-5-carboxymethylmuconate semialdehyde + NAD+ + H2O <=> 5-Carboxymethyl-2-hydroxymuconate + NADH + H+ (R04418, EC 1.2.1.60). Catalysed by 5-carboxymethyl-2-hydroxymuconic-semialdehyde dehydrogenase: hpaE (GXP72_03035).
